One subsystem of model (SysBioInra/RBApy), a genome-scale metabolic model of Arabidopsis thaliana: 15 reactions and 29 genes.

- S-Adenosyl-L-methionine + Selenomethionine → S-Adenosyl-L-homocysteine + Se-Methylselenomethionine in the cytosol. methionine S-methyltransferase (gb|AAD49574.1) (EC 2.1.1.12), encoded by MMT [AT5G49810].
- ATP_c + Selenomethionine + tRNA(Met)_c → AMP_c + Pyrophosphate_c + Selenomethionyl-tRNA(Met) in the cytosol. methionyl-tRNA synthetase / methionine--tRNA ligase / MetRS (cpMetRS) (EC 6.1.1.10), encoded by OVA1 [AT3G55400] or AT4G13780.
- ATP_c + Selenate ⇌ Pyrophosphate_c + Adenylylselenate in the cytosol. sulfate adenylyltransferase 3 / ATP-sulfurylase 3 (APS3) (EC 2.7.7.4), encoded by APS3 [AT4G14680] or APS4 [AT5G43780].
- ATP_c + Adenylylselenate → ADP_c + 3'-Phosphoadenylylselenate in the cytosol. Adenylyl_sulfate kinase 1 (AKN1) (EC 2.7.1.25), encoded by APK4 [AT5G67520].
- (5-L-Glutamyl)-peptide + Se-Methylselenocysteine → Peptide + gamma-Glutamyl-Se-methylselenocysteine in the cytosol. gamma-glutamyltranspeptidase family protein (EC 2.3.2.2), encoded by GGT1 [AT4G39640].
- Selenite + Reduced ferredoxin + H2O_c → Selenide + Oxidized ferredoxin + H2O_c in the cytosol. sulphite reductase (EC 1.8.7.1), encoded by SIR [AT5G04590].
- ATP_c + Selenomethionine + H2O_c → Orthophosphate_c + Pyrophosphate_c + Se-Adenosylselenomethionine in the cytosol. S-adenosylmethionine synthetase 1 (SAM1) (EC 2.5.1.6), encoded by MAT3 [AT2G36880] or MTO3 [AT3G17390].
- R + Se-Adenosylselenomethionine → CH3-R + Se-Adenosylselenohomocysteine in the cytosol. protein arginine N-methyltransferase family protein (EC 2.1.1.-), encoded by AT1G50000 or PRMT1A [AT2G19670] or DIM1A [AT2G47420] or AT3G13180 or PRMT6 [AT3G20020] or AT3G27180 or PRMT7 [AT4G16570] or PRMT11 [AT4G29510] or AT5G57300 or DIM1B [AT5G66360].
- Se-Adenosylselenohomocysteine + H2O_c → Adenosine + Selenohomocysteine in the cytosol. adenosylhomocysteinase, putative / S-adenosyl-L-homocysteine hydrolase, putative / AdoHcyase, putative (EC 3.3.1.1), encoded by SAHH2 [AT3G23810].
- Selenocystathionine + H2O_c → Selenohomocysteine + NH3_c + Pyruvate_c in the cytosol. cystathionine beta-lyase, chloroplast / beta-cystathionase / cysteine lyase (CBL) (EC 4.4.1.8), no gene assigned.
- O-Acetyl-L-serine + Selenide → Selenocysteine + Acetate_c in the cytosol. pyridoxal-5'-phosphate-dependent enzyme, beta family protein (EC 2.5.1.47), encoded by AT1G55880 or OASB [AT2G43750] or CS26 [AT3G03630] or CYSD1 [AT3G04940] or OASA2 [AT3G22460] or CYSC1 [AT3G61440] or DES1 [AT5G28030].
- O-Phosphorylhomoserine + Selenocysteine → Selenocystathionine + Orthophosphate_c in the cytosol. cystathionine gamma-synthase, chloroplast / O-succinylhomoserine (Thiol)-lyase (CGS) (EC 2.5.1.48), encoded by MTO1 [AT3G01120].
- O-Acetylhomoserine + Selenocysteine → Selenocystathionine + Acetate_c in the cytosol. cystathionine gamma-synthase, chloroplast / O-succinylhomoserine (Thiol)-lyase (CGS) (EC 2.5.1.48), encoded by MTO1 [AT3G01120].
- O-Succinylhomoserine + Selenocysteine → Selenocystathionine + Succinate_c in the cytosol. cystathionine gamma-synthase, chloroplast / O-succinylhomoserine (Thiol)-lyase (CGS) (EC 2.5.1.48), encoded by MTO1 [AT3G01120].
- Selenite + Reduced ferredoxin + H2O_p → Selenide + Oxidized ferredoxin + H2O_p in the plastid. sulphite reductase (EC 1.8.7.1), encoded by SIR [AT5G04590].

Subsystem: Selenoamino acid metabolism